A KEGG organism pathway
Organism: Xenorhabdus nematophila AN6/1 (Prokaryotes > Bacteria > Enterobacteria > Xenorhabdus)
Projected from a reference pathway through KEGG orthologs, so not all of it need apply to this organism.

Reaction sequence 1 (genes listed for only part of it):
1) Triacylglycerol => 1,2-Diacyl-sn-glycerol. Triacylglycerol + H2O <=> 1,2-Diacyl-sn-glycerol + Fatty acid (R02250, EC 3.1.1.3). Catalysed by triacylglycerol lipase: XNC2_1016.
2) 1,2-Diacyl-sn-glycerol => 1-Acylglycerol. 1,2-Diacyl-sn-glycerol + H2O <=> 1-Acylglycerol + Fatty acid (R02687, EC 3.1.1.3). Catalysed by triacylglycerol lipase: XNC2_1016.
3) 1-Acylglycerol => Glycerol. Reaction R01351. No gene is listed for this step.

Further reactions:
* sn-Glycerol 3-phosphate => 1-Acyl-sn-glycerol 3-phosphate. sn-Glycerol 3-phosphate + Acyl-CoA <=> 1-Acyl-sn-glycerol 3-phosphate + CoA (R00851, EC 2.3.1.15). Catalysed by glycerol-3-phosphate O-acyltransferase: plsB (XNC2_3792).
* 1-Acyl-sn-glycerol 3-phosphate => Phosphatidate. Phosphatidate + CoA <=> 1-Acyl-sn-glycerol 3-phosphate + Acyl-CoA (R02241, EC 2.3.1.51). Catalysed by 1-acyl-sn-glycerol-3-phosphate acyltransferase: plsC (XNC2_3924).
* Glycerol => sn-Glycerol 3-phosphate. ATP + Glycerol <=> ADP + sn-Glycerol 3-phosphate (R00847, EC 2.7.1.30). Catalysed by glycerol kinase: glpK (XNC2_0214).
* Acyl phosphate + sn-Glycerol 3-phosphate => 1-Acyl-sn-glycerol 3-phosphate. Acyl phosphate + sn-Glycerol 3-phosphate <=> 1-Acyl-sn-glycerol 3-phosphate + Orthophosphate (R12241, EC 2.3.1.275). Catalysed by acyl phosphate:glycerol-3-phosphate acyltransferase: ygiH (XNC2_3944).
* 1,2-Diacyl-sn-glycerol => Phosphatidate. ATP + 1,2-Diacyl-sn-glycerol <=> ADP + Phosphatidate (R02240, EC 2.7.1.107). Catalysed by diacylglycerol kinase (ATP): dgkA (XNC2_3791).
* Glycerol <=> Glycerone. Glycerol + NAD+ <=> Glycerone + NADH + H+ (R01034, EC 1.1.1.6). Catalysed by glycerol dehydrogenase: gldA (XNC2_0639).
* D-Glyceraldehyde <=> D-Glycerate. D-Glyceraldehyde + NAD+ + H2O <=> D-Glycerate + NADH + H+ (R01752, EC 1.2.1.3). Catalysed by aldehyde dehydrogenase (NAD+): aldB (XNC2_0859).
* D-Glycerate => 2-Phospho-D-glycerate. D-Glycerate + ATP <=> 2-Phospho-D-glycerate + ADP (R08572, EC 2.7.1.165). Catalysed by glycerate 2-kinase: garK (XNC2_0656).
* Acyl-[acyl-carrier protein] => Acyl phosphate. Acyl-[acyl-carrier protein] + Orthophosphate <=> Acyl phosphate + Acyl-carrier protein (R12240, EC 2.3.1.274). Catalysed by phosphate acyltransferase: plsX (XNC2_2636).

Name of this pathway: Glycerolipid metabolism - Xenorhabdus nematophila AN6/1
KEGG pathway xnm00561
Class: Metabolism > Lipid metabolism
